One subsystem of CP008896 (sDiegoMart/coralme), a genome-scale metabolic model of an organism or community that the file does not name: 3 reactions and 3 genes.
The model file names no subsystems; reactions are grouped by the subsystem or pathway that their identifiers have in BiGG, VMH, KEGG or MetaCyc, so a group may be only a fragment of its pathway.

1. Hydroxyisourate hydrolase, EC 3.5.2.17
   H2O + 5-Hydroxyisourate <=> 5-Hydroxy-2-oxo-4-ureido-2,5-dihydro-1H-imidazole-5-carboxylate  (cytosol)
   Genes: G_PA14_44820 [HZ99_26800]

2. 2 oxo 4 hydroxy 4 carboxy 5 ureidoimidazoline decarboxylase  alltn R producing
   H+ + 5-Hydroxy-2-oxo-4-ureido-2,5-dihydro-1H-imidazole-5-carboxylate => CO2 + Allantoin  (cytosol)
   Genes: G_PA_s0001 [PA_s0001]

3. 5-Hydroxy-2-oxo-4-ureido-2,5-dihydro-1H-imidazole-5-carboxylate decarboxylase, spontaneous
   H+ + 5-Hydroxy-2-oxo-4-ureido-2,5-dihydro-1H-imidazole-5-carboxylate => CO2 + Allantoin  (cytosol)
   Genes: G_PA14_44840 [HZ99_26790]

Genes: G_PA14_44820, G_PA_s0001, G_PA14_44840

Subsystem: Alternate Carbon and Nitrogen source, Nucleotide Metabolism